Rhodobacter_sphaeroides_metabolic_model_iRsp1095 (DanniD3/REI601M_lokaverkefni): Pantothenate and CoA biosynthesis
Organism: Cereibacter sphaeroides
12 reactions and 9 genes.

- 3-Methyl-2-oxobutanoicacid + Formaldehyde -> 2-Dehydropantoate in the cytosol. 3-methyl-2-oxobutanoate hydroxymethyltransferase, encoded by RSP_1756.
- (R)-Pantoate + NADP <-> 2-Dehydropantoate + NADPH + H in the cytosol. 2-dehydropantoate 2-reductase, encoded by RSP_1558.
- ATP + (R)-Pantoate + beta-Alanine <-> AMP + Diphosphate + Pantothenate + H in the cytosol. pantoate--beta-alanine ligase, encoded by RSP_1757.
- ATP + Pantothenate <-> ADP + D-4'-Phosphopantothenate + H in the cytosol. pantothenate kinase, encoded by RSP_2533.
- ATP + D-4'-Phosphopantothenate + L-Cysteine <-> AMP + Diphosphate + (R)-4'-Phosphopantothenoyl-L-cysteine + H in the cytosol. bifunctional phosphopantothenoylcysteine decarboxylase/phosphopantothenate synthase, encoded by RSP_0599.
- (R)-4'-Phosphopantothenoyl-L-cysteine + H -> Pantetheine4'-phosphate + CO2 in the cytosol. bifunctional phosphopantothenoylcysteine decarboxylase/phosphopantothenate synthase, encoded by RSP_0599.
- ATP + Pantetheine <-> ADP + Pantetheine4'-phosphate + H in the cytosol. pantothenate kinase, encoded by RSP_2533.
- ATP + Pantetheine4'-phosphate + H <-> Diphosphate + Dephospho-CoA in the cytosol. phosphopantetheine adenylyltransferase, encoded by RSP_2960.
- ATP + Dephospho-CoA -> ADP + CoA + H in the cytosol. dephospho-CoA kinase, encoded by RSP_1235.
- ATP + N-((R)-Pantothenoyl)-L-cysteine -> ADP + (R)-4'-Phosphopantothenoyl-L-cysteine + 2 H in the cytosol. pantothenate kinase, encoded by RSP_2533.
- CoA + Apo-[acyl-carrier-protein] <-> Adenosine3',5'-bisphosphate + Acyl-carrierprotein + H in the cytosol. 4-phosphopantetheinyl transferase, encoded by RSP_1673.
- N-((R)-Pantothenoyl)-L-cysteine -> Pantetheine + CO2 in the cytosol. RXN0534, encoded by ?.